Pathway: Microbial metabolism in diverse environments - Poriferisphaera corsica
KEGG pathway pcor01120
Organism: Poriferisphaera corsica (Prokaryotes > Bacteria > Planctomycetota > Poriferisphaera)
Genes are placed on KEGG's reference pathway by orthology. The organism may not use every step.
Class: Pathway map

Pentose phosphate pathway (Pentose phosphate cycle) (module M00004, complete in this genome)
Step 1: beta-D-Glucose 6-phosphate <=> D-Glucono-1,5-lactone 6-phosphate. beta-D-Glucose 6-phosphate + NADP+ <=> D-Glucono-1,5-lactone 6-phosphate + NADPH + H+ (R02736, EC 1.1.1.363, 1.1.1.49). Catalysed by glucose-6-phosphate 1-dehydrogenase: zwf (KS4_22170). Alternatively: beta-D-Glucose 6-phosphate + NAD+ <=> D-Glucono-1,5-lactone 6-phosphate + NADH + H+ (R10907, EC 1.1.1.363). Catalysed by glucose-6-phosphate 1-dehydrogenase: zwf.
Step 2: D-Glucono-1,5-lactone 6-phosphate <=> 6-Phospho-D-gluconate. D-Glucono-1,5-lactone 6-phosphate + H2O <=> 6-Phospho-D-gluconate (R02035, EC 3.1.1.31). Catalysed by 6-phosphogluconolactonase: pgl (KS4_22160).
Step 3: 6-Phospho-D-gluconate <=> D-Ribulose 5-phosphate. 6-Phospho-D-gluconate + NADP+ <=> D-Ribulose 5-phosphate + CO2 + NADPH + H+ (R01528, EC 1.1.1.44). Catalysed by 6-phosphogluconate dehydrogenase: gndA (KS4_06460). Alternatively: 6-Phospho-D-gluconate + NAD+ <=> D-Ribulose 5-phosphate + CO2 + NADH + H+ (R10221, EC 1.1.1.343). Catalysed by 6-phosphogluconate dehydrogenase: gndA.
Step 4: D-Ribulose 5-phosphate <=> D-Xylulose 5-phosphate (R01529, EC 5.1.3.1). Catalysed by ribulose-phosphate 3-epimerase: rpe (KS4_33010).
Step 5: From the product of step 3: D-Ribulose 5-phosphate <=> D-Ribose 5-phosphate. D-Ribose 5-phosphate <=> D-Ribulose 5-phosphate (R01056, EC 5.3.1.6). Catalysed by ribose 5-phosphate isomerase B: ywlF_1 (KS4_13660), ywlF_2 (KS4_29270).
Step 6: D-Ribose 5-phosphate + D-Xylulose 5-phosphate <=> Sedoheptulose 7-phosphate + D-Glyceraldehyde 3-phosphate. Sedoheptulose 7-phosphate + D-Glyceraldehyde 3-phosphate <=> D-Ribose 5-phosphate + D-Xylulose 5-phosphate (R01641, EC 2.2.1.1). Catalysed by transketolase: tktA (KS4_15600).
Step 7: Sedoheptulose 7-phosphate + D-Glyceraldehyde 3-phosphate <=> D-Erythrose 4-phosphate + D-Fructose 6-phosphate (R08575, EC 2.2.1.2). Catalysed by transaldolase: tal (KS4_13820).
Step 8: D-Erythrose 4-phosphate + D-Xylulose 5-phosphate <=> D-Fructose 6-phosphate + D-Glyceraldehyde 3-phosphate. D-Fructose 6-phosphate + D-Glyceraldehyde 3-phosphate <=> D-Erythrose 4-phosphate + D-Xylulose 5-phosphate (R01067, EC 2.2.1.1). Catalysed by transketolase: tktA.
Step 9: D-Fructose 6-phosphate <=> alpha-D-Glucose 6-phosphate. alpha-D-Glucose 6-phosphate <=> D-Fructose 6-phosphate (R13199, EC 5.3.1.9). Catalysed by glucose-6-phosphate isomerase: pgi (KS4_14970).
Step 10: alpha-D-Glucose 6-phosphate <=> beta-D-Glucose 6-phosphate (R02739, EC 5.1.3.15, 5.3.1.9). Catalysed by glucose-6-phosphate 1-epimerase: yeaD (KS4_33820); glucose-6-phosphate isomerase: pgi.

Phosphate acetyltransferase-acetate kinase pathway, acetyl-CoA => acetate (module M00579, complete in this genome)
Step 1: Acetyl-CoA <=> Acetyl phosphate. Acetyl-CoA + Orthophosphate <=> CoA + Acetyl phosphate (R00230, EC 2.3.1.8). Catalysed by putative phosphotransacetylase: pduL (KS4_19720).
Step 2: Acetyl phosphate <=> Acetate. ATP + Acetate <=> ADP + Acetyl phosphate (R00315, EC 2.7.2.1). Catalysed by acetate kinase: ackA (KS4_19690).

Reductive citrate cycle (Arnon-Buchanan cycle) (module M00173, partly present)
Step 1: Acetyl-CoA <=> Pyruvate. 2 Reduced ferredoxin + Acetyl-CoA + CO2 + 2 H+ <=> 2 Oxidized ferredoxin + Pyruvate + CoA (R01196, EC 1.2.7.1, 1.2.7.11). Catalysed by 2-oxoglutarate/2-oxoacid ferredoxin oxidoreductase subunit alpha: korA (KS4_21480); 2-oxoglutarate/2-oxoacid ferredoxin oxidoreductase subunit beta: korB (KS4_21470); pyruvate-ferredoxin/flavodoxin oxidoreductase: nifJ (KS4_13300). Alternatively: Pyruvate + CoA + Oxidized flavodoxin <=> Acetyl-CoA + CO2 + Reduced flavodoxin (R10866, EC 1.2.8.1). Catalysed by pyruvate-ferredoxin/flavodoxin oxidoreductase: nifJ.
Step 2: Pyruvate <=> Phosphoenolpyruvate. ATP + Pyruvate + Orthophosphate <=> AMP + Phosphoenolpyruvate + Diphosphate (R00206, EC 2.7.9.1). Catalysed by pyruvate, orthophosphate dikinase: ppdK (KS4_16460).
Step 3: Phosphoenolpyruvate <=> Oxaloacetate. Reaction R00345. No gene is listed for this step.
Step 4: Oxaloacetate <=> (S)-Malate. (S)-Malate + NAD+ <=> Oxaloacetate + NADH + H+ (R00342, EC 1.1.1.37). Catalysed by malate dehydrogenase: mdh (KS4_29280).
Step 5: (S)-Malate <=> Fumarate. (S)-Malate <=> Fumarate + H2O (R01082, EC 4.2.1.2). Catalysed by fumarate hydratase, class II: fumC (KS4_22210).
Step 6: Fumarate <=> Succinate. Quinone + Succinate <=> Hydroquinone + Fumarate (R02164, EC 1.3.5.1). Catalysed by succinate dehydrogenase flavoprotein subunit: frdA (KS4_22920); succinate dehydrogenase iron-sulfur subunit: frdB (KS4_22930); succinate dehydrogenase cytochrome b subunit: sdhC (KS4_22910).
Step 7: Succinate <=> Succinyl-CoA. ATP + Succinate + CoA <=> ADP + Orthophosphate + Succinyl-CoA (R00405, EC 6.2.1.5). Catalysed by succinyl-CoA synthetase alpha subunit: sucD_1 (KS4_15180); succinyl-CoA synthetase beta subunit: sucC (KS4_17760).
Step 8: Succinyl-CoA <=> 2-Oxoglutarate. 2 Reduced ferredoxin + Succinyl-CoA + CO2 + 2 H+ <=> 2 Oxidized ferredoxin + 2-Oxoglutarate + CoA (R01197, EC 1.2.7.11, 1.2.7.3). Catalysed by 2-oxoglutarate/2-oxoacid ferredoxin oxidoreductase subunit alpha: korA; 2-oxoglutarate/2-oxoacid ferredoxin oxidoreductase subunit beta: korB.
Step 9: 2-Oxoglutarate <=> Isocitrate. Isocitrate + NADP+ <=> 2-Oxoglutarate + CO2 + NADPH + H+ (R00267, EC 1.1.1.42). Catalysed by isocitrate dehydrogenase: icd (KS4_25610).
Step 10: Isocitrate <=> cis-Aconitate. Isocitrate <=> cis-Aconitate + H2O (R01900, EC 4.2.1.3). Catalysed by aconitate hydratase A / 2-methylisocitrate dehydratase: acn (KS4_27080).
Step 11: cis-Aconitate <=> Citrate. Citrate <=> cis-Aconitate + H2O (R01325, EC 4.2.1.3). Catalysed by aconitate hydratase A / 2-methylisocitrate dehydratase: acn.
Step 12: Citrate <=> (3S)-Citryl-CoA. Reaction R01322. No gene is listed for this step.
Step 13: (3S)-Citryl-CoA <=> Oxaloacetate + Acetyl-CoA. Reaction R00354. No gene is listed for this step.

Reductive pentose phosphate cycle (Calvin cycle) (module M00165, partly present)
Step 1: CO2 + D-Ribulose 1,5-bisphosphate <=> 3-Phospho-D-glycerate. Reaction R00024. No gene is listed for this step.
Step 2: 3-Phospho-D-glycerate <=> 3-Phospho-D-glyceroyl phosphate. ATP + 3-Phospho-D-glycerate <=> ADP + 3-Phospho-D-glyceroyl phosphate (R01512, EC 2.7.2.3). Catalysed by phosphoglycerate kinase: pgk (KS4_33070).
Step 3: 3-Phospho-D-glyceroyl phosphate <=> D-Glyceraldehyde 3-phosphate. D-Glyceraldehyde 3-phosphate + Orthophosphate + NAD+ <=> 3-Phospho-D-glyceroyl phosphate + NADH + H+ (R01061, EC 1.2.1.12). Catalysed by glyceraldehyde 3-phosphate dehydrogenase (phosphorylating): gapA (KS4_21240).
Step 4: D-Glyceraldehyde 3-phosphate <=> Glycerone phosphate (R01015, EC 5.3.1.1). Catalysed by triosephosphate isomerase (TIM): KS4_32580.
Step 5: D-Glyceraldehyde 3-phosphate + Glycerone phosphate <=> D-Fructose 1,6-bisphosphate. D-Fructose 1,6-bisphosphate <=> Glycerone phosphate + D-Glyceraldehyde 3-phosphate (R01068, EC 4.1.2.13). Catalysed by fructose-bisphosphate aldolase, class II: fba (KS4_22590); fructose-bisphosphate aldolase, class I: fbaB (KS4_34520).
Step 6: D-Fructose 1,6-bisphosphate <=> D-Fructose 6-phosphate. Reaction R00762. No gene is listed for this step.
Step 7: D-Fructose 6-phosphate + D-Glyceraldehyde 3-phosphate <=> D-Erythrose 4-phosphate + D-Xylulose 5-phosphate. Reaction R01067 (tktA), as in step 8 of module M00004.
Step 8: D-Erythrose 4-phosphate + Glycerone phosphate <=> Sedoheptulose 1,7-bisphosphate. Sedoheptulose 1,7-bisphosphate <=> Glycerone phosphate + D-Erythrose 4-phosphate (R01829, EC 4.1.2.13). Catalysed by fructose-bisphosphate aldolase, class II: fba; fructose-bisphosphate aldolase, class I: fbaB.
Step 9: From the product of step 7: D-Erythrose 4-phosphate + D-Fructose 6-phosphate <=> Sedoheptulose 7-phosphate + D-Glyceraldehyde 3-phosphate. Reaction R08575 (tal), as in step 7 of module M00004.
Step 10: From the product of step 8: Sedoheptulose 1,7-bisphosphate <=> Sedoheptulose 7-phosphate. Reaction R01845. No gene is listed for this step.
Step 11: Sedoheptulose 7-phosphate + D-Glyceraldehyde 3-phosphate <=> D-Ribose 5-phosphate + D-Xylulose 5-phosphate. Reaction R01641 (tktA), as in step 6 of module M00004.
Step 12: D-Ribose 5-phosphate <=> D-Ribulose 5-phosphate. Reaction R01056 (ywlF_1, ywlF_2), as in step 5 of module M00004.
Step 13: From the product of step 11: D-Xylulose 5-phosphate <=> D-Ribulose 5-phosphate. Reaction R01529 (rpe), as in step 4 of module M00004.
Step 14: D-Ribulose 5-phosphate <=> D-Ribulose 1,5-bisphosphate. Reaction R01523. No gene is listed for this step.

Semi-phosphorylative Entner-Doudoroff pathway, gluconate => glycerate-3P (module M00308, partly present)
Step 1: D-Gluconic acid <=> 2-Dehydro-3-deoxy-D-gluconate. Reaction R01538. No gene is listed for this step.
Step 2: 2-Dehydro-3-deoxy-D-gluconate <=> 2-Dehydro-3-deoxy-6-phospho-D-gluconate. ATP + 2-Dehydro-3-deoxy-D-gluconate <=> ADP + 2-Dehydro-3-deoxy-6-phospho-D-gluconate (R01541, EC 2.7.1.45). Catalysed by 2-dehydro-3-deoxygluconokinase: kdgK (KS4_24810).
Step 3: 2-Dehydro-3-deoxy-6-phospho-D-gluconate <=> D-Glyceraldehyde 3-phosphate + Pyruvate (R05605, EC 4.1.2.14). Catalysed by 2-dehydro-3-deoxyphosphogluconate aldolase / (4S)-4-hydroxy-2-oxoglutarate aldolase: eda (KS4_19470).
Step 4: D-Glyceraldehyde 3-phosphate <=> 3-Phospho-D-glyceroyl phosphate. Reaction R01061 (gapA), as in step 3 of module M00165.
Step 5: 3-Phospho-D-glyceroyl phosphate <=> 3-Phospho-D-glycerate. Reaction R01512 (pgk), as in step 2 of module M00165.

Assimilatory sulfate reduction, sulfate => H2S (module M00176, partly present)
Step 1: Sulfate <=> Adenylyl sulfate. ATP + Sulfate <=> Diphosphate + Adenylyl sulfate (R00529, EC 2.7.7.4). Catalysed by bifunctional enzyme CysN/CysC: cysNC (KS4_14380); sulfate adenylyltransferase subunit 2: cysD (KS4_14370).
Step 2: Adenylyl sulfate <=> 3'-Phosphoadenylyl sulfate. ATP + Adenylyl sulfate <=> ADP + 3'-Phosphoadenylyl sulfate (R00509, EC 2.7.1.25). Catalysed by adenylylsulfate kinase: cysC (KS4_01510); bifunctional enzyme CysN/CysC: cysNC.
Step 3: 3'-Phosphoadenylyl sulfate <=> Sulfite. Thioredoxin + 3'-Phosphoadenylyl sulfate <=> Thioredoxin disulfide + Sulfite + Adenosine 3',5'-bisphosphate (R02021, EC 1.8.4.8). Catalysed by phosphoadenosine phosphosulfate reductase: cysH (KS4_17630).
Step 4: Sulfite <=> Hydrogen sulfide. Reaction R00858 or R00859. No gene is listed for this step.

Further reactions
Acetyl-CoA <=> Malonyl-CoA. ATP + Acetyl-CoA + HCO3- <=> ADP + Orthophosphate + Malonyl-CoA (R00742, EC 6.4.1.2). Catalysed by acetyl-CoA carboxylase, biotin carboxylase subunit: accC (KS4_22860); acetyl-CoA carboxylase carboxyl transferase subunit alpha: accA (KS4_16750); acetyl-CoA carboxylase carboxyl transferase subunit beta: accD (KS4_10270); acetyl-CoA carboxylase biotin carboxyl carrier protein: accB (KS4_22870).
(S)-Methylmalonyl-CoA <=> (R)-Methylmalonyl-CoA. (R)-Methylmalonyl-CoA <=> (S)-Methylmalonyl-CoA (R02765, EC 5.1.99.1). Catalysed by methylmalonyl-CoA/ethylmalonyl-CoA epimerase: KS4_34700.
(R)-Methylmalonyl-CoA <=> Succinyl-CoA (R00833, EC 5.4.99.2). Catalysed by methylmalonyl-CoA mutase, N-terminal domain: scpA_2 (KS4_34710); methylmalonyl-CoA mutase, C-terminal domain: scpA_3 (KS4_34730).
(2S)-Ethylmalonyl-CoA <=> (2R)-Ethylmalonyl-CoA (R09979, EC 5.1.99.1). Catalysed by methylmalonyl-CoA/ethylmalonyl-CoA epimerase: KS4_34700.
Oxaloacetate + Acetyl-CoA <=> Citrate. Citrate + CoA <=> Acetyl-CoA + H2O + Oxaloacetate (R00351, EC 2.3.3.1). Catalysed by citrate synthase: gltA2 (KS4_08770).
Isocitrate <=> Oxalosuccinate. Isocitrate + NADP+ <=> Oxalosuccinate + NADPH + H+ (R01899, EC 1.1.1.42). Catalysed by isocitrate dehydrogenase: icd.
Oxalosuccinate <=> 2-Oxoglutarate. Oxalosuccinate <=> 2-Oxoglutarate + CO2 (R00268, EC 1.1.1.42). Catalysed by isocitrate dehydrogenase: icd.
2-Oxoglutarate <=> L-Glutamate. L-Glutamate + NADP+ + H2O <=> 2-Oxoglutarate + Ammonia + NADPH + H+ (R00248, EC 1.4.1.13, 1.4.1.3). Catalysed by glutamate dehydrogenase (NAD(P)+): gdhA (KS4_18670); glutamate synthase (NADPH) large chain: gltB_1 (KS4_00240); glutamate synthase (NADPH) small chain: gltB_2 (KS4_00250).
Glycine <=> L-Serine. 5,10-Methylenetetrahydrofolate + Glycine + H2O <=> Tetrahydrofolate + L-Serine (R00945, EC 2.1.2.1). Catalysed by glycine hydroxymethyltransferase: glyA (KS4_11490).
Hydroxypyruvate <=> D-Glycerate. D-Glycerate + NAD+ <=> Hydroxypyruvate + NADH + H+ (R01388, EC 1.1.1.29). Catalysed by glycerate dehydrogenase: hprA (KS4_18640).
D-Glycerate <=> 2-Phospho-D-glycerate. D-Glycerate + ATP <=> 2-Phospho-D-glycerate + ADP (R08572, EC 2.7.1.165). Catalysed by glycerate 2-kinase: garK (KS4_20460).
2-Phospho-D-glycerate <=> Phosphoenolpyruvate. 2-Phospho-D-glycerate <=> Phosphoenolpyruvate + H2O (R00658, EC 4.2.1.11). Catalysed by enolase 1/2/3: eno_1 (KS4_19360), eno_2 (KS4_29180).
Phenylacetic acid <=> Phenylacetyl-CoA. ATP + Phenylacetic acid + CoA <=> AMP + Diphosphate + Phenylacetyl-CoA (R02539, EC 6.2.1.30). Catalysed by phenylacetate-CoA ligase: paaK (KS4_01100), KS4_01120.
Acetate <=> Acetyl-CoA. ATP + Acetate + CoA <=> AMP + Diphosphate + Acetyl-CoA (R00235, EC 6.2.1.1). Catalysed by acetyl-CoA synthetase: acsA (KS4_08490).
10-Formyltetrahydrofolate <=> 5,10-Methenyltetrahydrofolate. 5,10-Methenyltetrahydrofolate + H2O <=> 10-Formyltetrahydrofolate + H+ (R01655, EC 3.5.4.9). Catalysed by methylenetetrahydrofolate dehydrogenase (NADP+) / methenyltetrahydrofolate cyclohydrolase: folD (KS4_11530).
5,10-Methenyltetrahydrofolate <=> 5,10-Methylenetetrahydrofolate. 5,10-Methylenetetrahydrofolate + NADP+ <=> 5,10-Methenyltetrahydrofolate + NADPH (R01220, EC 1.5.1.5). Catalysed by methylenetetrahydrofolate dehydrogenase (NADP+) / methenyltetrahydrofolate cyclohydrolase: folD.
5,10-Methylenetetrahydrofolate <=> 5-Methyltetrahydrofolate. 5-Methyltetrahydrofolate + NAD+ <=> 5,10-Methylenetetrahydrofolate + NADH + H+ (R07168, EC 1.5.1.54). Catalysed by methylenetetrahydrofolate reductase (NADH): metF (KS4_10410).
(2R)-3-Sulfolactate <=> 3-Sulfopyruvate. (2R)-3-Sulfolactate + NAD+ <=> 3-Sulfopyruvate + NADH + H+ (R07136, EC 1.1.1.37). Catalysed by malate dehydrogenase: mdh.
L-Aspartate <=> 4-Phospho-L-aspartate. ATP + L-Aspartate <=> ADP + 4-Phospho-L-aspartate (R00480, EC 2.7.2.4). Catalysed by aspartate kinase: yclM (KS4_24710).
4-Phospho-L-aspartate <=> L-Aspartate 4-semialdehyde. L-Aspartate 4-semialdehyde + Orthophosphate + NADP+ <=> 4-Phospho-L-aspartate + NADPH + H+ (R02291, EC 1.2.1.11). Catalysed by aspartate-semialdehyde dehydrogenase: asd2 (KS4_11460).
L-Ribulose 5-phosphate <=> D-Xylulose 5-phosphate (R05850, EC 5.1.3.4). Catalysed by L-ribulose-5-phosphate 4-epimerase: ulaF (KS4_12830).
D-Galacturonate <=> D-Tagaturonate (R01983, EC 5.3.1.12). Catalysed by glucuronate isomerase: uxaC (KS4_02300).
D-Fructose 6-phosphate <=> D-Fructose 1,6-bisphosphate. ATP + D-Fructose 6-phosphate <=> ADP + D-Fructose 1,6-bisphosphate (R00756, EC 2.7.1.11). Catalysed by 6-phosphofructokinase 1: pfp_2 (KS4_37030); ATP-dependent phosphofructokinase / diphosphate-dependent phosphofructokinase: pfp_1 (KS4_03070), pfkA1 (KS4_33750).
Hydroxylamine <=> Nitrite. Hydroxylamine + H2O + 4 Ferricytochrome c <=> Nitrite + 4 Ferrocytochrome c + 5 H+ (R10164, EC 1.7.2.6). Catalysed by hydroxylamine dehydrogenase: hao1 (KS4_29250).
Nitrite <=> Ammonia. Ammonia + 2 H2O + 6 Oxidized ferredoxin <=> Nitrite + 6 Reduced ferredoxin + 6 H+ (R00790, EC 1.7.7.1). Catalysed by ferredoxin-nitrite reductase: sir (KS4_12750).
(Z)-But-2-ene-1,2,3-tricarboxylate <=> (2S,3R)-3-Hydroxybutane-1,2,3-tricarboxylate. (2S,3R)-3-Hydroxybutane-1,2,3-tricarboxylate <=> (Z)-But-2-ene-1,2,3-tricarboxylate + H2O (R04425, EC 4.2.1.99). Catalysed by aconitate hydratase A / 2-methylisocitrate dehydratase: acn.
Nitric oxide <=> Nitrous oxide. 2 Nitric oxide + 2 Ferrocytochrome c + 2 H+ <=> Nitrous oxide + 2 Ferricytochrome c + H2O (R00294, EC 1.7.2.5). Catalysed by nitric oxide reductase subunit B: norB (KS4_14600).
Acetaldehyde <=> Acetate. Acetaldehyde + NAD+ + H2O <=> Acetate + NADH + H+ (R00710, EC 1.2.1.3). Catalysed by aldehyde dehydrogenase (NAD+): aldA (KS4_17510).
Glycolate <=> Glyoxylate. Glycolate + NAD+ <=> Glyoxylate + NADH + H+ (R00717, EC 1.1.1.29). Catalysed by glycerate dehydrogenase: hprA.
Pyruvate <=> Phosphoenolpyruvate. ATP + Pyruvate <=> ADP + Phosphoenolpyruvate (R00200, EC 2.7.1.40). Catalysed by pyruvate kinase: pyk (KS4_00560).
Pyruvate <=> Acetyl-CoA. Pyruvate + CoA + NAD+ <=> Acetyl-CoA + CO2 + NADH + H+ (R00209, EC 1.2.1.104). Catalysed by pyruvate dehydrogenase E1 component subunit alpha: acoA (KS4_01980); pyruvate dehydrogenase E1 component subunit beta: bfmBAB (KS4_01970); dihydrolipoyl dehydrogenase: lpd_1 (KS4_29920), lpd_2 (KS4_36940); pyruvate dehydrogenase E2 component (dihydrolipoyllysine-residue acetyltransferase): pdhC (KS4_01470).
Oxaloacetate <=> Phosphoenolpyruvate. GTP + Oxaloacetate <=> GDP + Phosphoenolpyruvate + CO2 (R00431, EC 4.1.1.32). Catalysed by phosphoenolpyruvate carboxykinase (GTP): pckG (KS4_04630).
Oxaloacetate <=> Phosphoenolpyruvate. ITP + Oxaloacetate <=> IDP + Phosphoenolpyruvate + CO2 (R00726, EC 4.1.1.32). Catalysed by phosphoenolpyruvate carboxykinase (GTP): pckG.
L-Glutamate <=> L-Glutamine. 2 L-Glutamate + NADP+ <=> L-Glutamine + 2-Oxoglutarate + NADPH + H+ (R00114, EC 1.4.1.13). Catalysed by glutamate synthase (NADPH) large chain: gltB_1; glutamate synthase (NADPH) small chain: gltB_2.
L-Glutamate <=> 2-Oxoglutarate. L-Glutamate + NAD+ + H2O <=> 2-Oxoglutarate + Ammonia + NADH + H+ (R00243, EC 1.4.1.3). Catalysed by glutamate dehydrogenase (NAD(P)+): gdhA.
2-Oxoglutarate <=> Succinyl-CoA. 2-Oxoglutarate + CoA + NAD+ <=> Succinyl-CoA + CO2 + NADH + H+ (R08549, EC 1.2.1.105). Catalysed by 2-oxoglutarate dehydrogenase E1 component: sucA (KS4_29940); dihydrolipoyl dehydrogenase: lpd_1, lpd_2; 2-oxoglutarate dehydrogenase E2 component (dihydrolipoamide succinyltransferase): sucB (KS4_29930).
L-Glutamate <=> 4-Aminobutanoate. L-Glutamate <=> 4-Aminobutanoate + CO2 (R00261, EC 4.1.1.15). Catalysed by glutamate decarboxylase: gadB (KS4_14240).
L-Glutamate <=> L-Glutamyl-tRNA(Glu). tRNA(Glu) + L-Glutamate + ATP <=> L-Glutamyl-tRNA(Glu) + Diphosphate + AMP (R05578, EC 6.1.1.17). Catalysed by glutamyl-tRNA synthetase: gltX_1 (KS4_11400), gltX_2 (KS4_16210).
L-Glutamyl-tRNA(Glu) <=> (S)-4-Amino-5-oxopentanoate. L-Glutamyl-tRNA(Glu) + NADPH + H+ <=> (S)-4-Amino-5-oxopentanoate + tRNA(Glu) + NADP+ (R04109, EC 1.2.1.70). Catalysed by glutamyl-tRNA reductase: hemA (KS4_17580).
(S)-4-Amino-5-oxopentanoate <=> 5-Aminolevulinate. 5-Aminolevulinate <=> (S)-4-Amino-5-oxopentanoate (R02272, EC 5.4.3.8). Catalysed by glutamate-1-semialdehyde 2,1-aminomutase: hemL (KS4_05610).
5-Aminolevulinate <=> Porphobilinogen. 2 5-Aminolevulinate <=> Porphobilinogen + 2 H2O (R00036, EC 4.2.1.24). Catalysed by porphobilinogen synthase: hemB (KS4_28290).
Porphobilinogen <=> Hydroxymethylbilane. 4 Porphobilinogen + H2O <=> Hydroxymethylbilane + 4 Ammonia (R00084, EC 2.5.1.61). Catalysed by hydroxymethylbilane synthase: hemC (KS4_32490).
Hydroxymethylbilane <=> Uroporphyrinogen III. Hydroxymethylbilane <=> Uroporphyrinogen III + H2O (R03165, EC 4.2.1.75). Catalysed by uroporphyrinogen III methyltransferase / synthase: nasF (KS4_18500).
Uroporphyrinogen III <=> Precorrin 2. 2 S-Adenosyl-L-methionine + Uroporphyrinogen III <=> 2 S-Adenosyl-L-homocysteine + Precorrin 2 (R03194, EC 2.1.1.107). Catalysed by uroporphyrinogen III methyltransferase / synthase: nasF.
Isocitrate <=> 2-Oxoglutarate. Isocitrate + NAD+ <=> 2-Oxoglutarate + CO2 + NADH + H+ (R00709, EC 1.1.1.41). Catalysed by isocitrate dehydrogenase (NAD+): hicd (KS4_22760).
3-Phospho-D-glycerate <=> 3-Phosphonooxypyruvate. 3-Phospho-D-glycerate + NAD+ <=> 3-Phosphonooxypyruvate + NADH + H+ (R01513, EC 1.1.1.95). Catalysed by D-3-phosphoglycerate dehydrogenase / 2-oxoglutarate reductase: serA_1 (KS4_05620), slcC (KS4_06470), serA_2 (KS4_32370).
D-Fructose 6-phosphate <=> D-Fructose 1,6-bisphosphate. Diphosphate + D-Fructose 6-phosphate <=> Orthophosphate + D-Fructose 1,6-bisphosphate (R00764, EC 2.7.1.90). Catalysed by ATP-dependent phosphofructokinase / diphosphate-dependent phosphofructokinase: pfp_1, pfkA1.
D-Ribose 5-phosphate <=> 5-Phospho-alpha-D-ribose 1-diphosphate. ATP + D-Ribose 5-phosphate <=> AMP + 5-Phospho-alpha-D-ribose 1-diphosphate (R01049, EC 2.7.6.1). Catalysed by ribose-phosphate pyrophosphokinase: prs (KS4_16860).
Glutaconyl-1-CoA <=> Crotonoyl-CoA. Glutaconyl-1-CoA <=> Crotonoyl-CoA + CO2 (R03028, EC 1.3.8.6, 7.2.4.5). Catalysed by carboxybiotin decarboxylase: gcdB (KS4_34660); glutaconyl-CoA/methylmalonyl-CoA decarboxylase subunit gamma: KS4_34670; glutaconyl-CoA/methylmalonyl-CoA decarboxylase subunit delta: KS4_34680.
D-Lysine <=> 6-Amino-2-oxohexanoate. D-Lysine + 2-Oxo acid <=> 6-Amino-2-oxohexanoate + D-Amino acid (R02851, EC 2.6.1.21). Catalysed by D-alanine transaminase: dat (KS4_05410).
L-Serine <=> O-Acetyl-L-serine. L-Serine + Acetyl-CoA <=> O-Acetyl-L-serine + CoA (R00586, EC 2.3.1.30). Catalysed by serine O-acetyltransferase: cysE_1 (KS4_13560).
Hydrogen sulfide + O-Acetyl-L-serine <=> Acetate + L-Cysteine. O-Acetyl-L-serine + Hydrogen sulfide <=> L-Cysteine + Acetate (R00897, EC 2.5.1.47). Catalysed by cysteine synthase: cysK1 (KS4_28200), cysM (KS4_31640).
L-Serine <=> 5,10-Methylenetetrahydromethanopterin. L-Serine + 5,6,7,8-Tetrahydromethanopterin <=> 5,10-Methylenetetrahydromethanopterin + Glycine + H2O (R09099, EC 2.1.2.1). Catalysed by glycine hydroxymethyltransferase: glyA.
2-Phospho-D-glycerate <=> 3-Phospho-D-glycerate (R01518, EC 5.4.2.11, 5.4.2.12). Catalysed by 2,3-bisphosphoglycerate-independent phosphoglycerate mutase: gpmI (KS4_29650); 2,3-bisphosphoglycerate-dependent phosphoglycerate mutase: pspB (KS4_21930); 2,3-bisphosphoglycerate-independent phosphoglycerate mutase: KS4_25410.
alpha-D-Glucose 6-phosphate <=> beta-D-Fructose 6-phosphate (R02740, EC 5.3.1.9). Catalysed by glucose-6-phosphate isomerase: pgi.
4-Hydroxybenzoate <=> Phenol. 4-Hydroxybenzoate <=> Phenol + CO2 (R01238, EC 4.1.1.61). Catalysed by flavin prenyltransferase: KS4_24750.
L-Aspartate 4-semialdehyde <=> (2S,4S)-4-Hydroxy-2,3,4,5-tetrahydrodipicolinate. L-Aspartate 4-semialdehyde + Pyruvate <=> (2S,4S)-4-Hydroxy-2,3,4,5-tetrahydrodipicolinate + H2O (R10147, EC 4.3.3.7). Catalysed by 4-hydroxy-tetrahydrodipicolinate synthase: dapA_2 (KS4_05800).
D-Tagaturonate <=> D-Fructuronate (R11624, EC 5.1.2.7). Catalysed by tagaturonate epimerase: KS4_02290.
Ammonia <=> L-Glutamine. ATP + L-Glutamate + Ammonia <=> ADP + Orthophosphate + L-Glutamine (R00253, EC 6.3.1.2). Catalysed by glutamine synthetase: glnA_1 (KS4_27120), glnA_2 (KS4_28260).
3'-Phosphoadenylyl sulfate <=> Adenylyl sulfate. 3'-Phosphoadenylyl sulfate + H2O <=> Adenylyl sulfate + Orthophosphate (R00508, EC 3.1.3.7). Catalysed by bifunctional oligoribonuclease and PAP phosphatase NrnA: KS4_19290.
UDP-glucose <=> UDP-glucuronate. UDP-glucose + H2O + 2 NAD+ <=> UDP-glucuronate + 2 NADH + 2 H+ (R00286, EC 1.1.1.22). Catalysed by UDPglucose 6-dehydrogenase: tuaD (KS4_11360).
Ethanol <=> Acetaldehyde. Ethanol + NADP+ <=> Acetaldehyde + NADPH + H+ (R00746, EC 1.1.1.2). Catalysed by alcohol/geraniol dehydrogenase (NADP+): ahr (KS4_05060).
D-Fructose <=> D-Fructose 1-phosphate. ATP + D-Fructose <=> ADP + D-Fructose 1-phosphate (R00866, EC 2.7.1.3). Catalysed by ketohexokinase: KS4_07500.
D-Fructose 1-phosphate <=> Glycerone phosphate. D-Fructose 1-phosphate <=> Glycerone phosphate + D-Glyceraldehyde (R02568, EC 4.1.2.13). Catalysed by fructose-bisphosphate aldolase, class II: fba; fructose-bisphosphate aldolase, class I: fbaB.
D-Glucose 1-phosphate <=> alpha-D-Glucose. D-Glucose 1-phosphate + H2O <=> alpha-D-Glucose + Orthophosphate (R00947, EC 3.1.3.10). Catalysed by glucose-1-phosphatase: KS4_17930.
beta-D-Glucose <=> beta-D-Glucose 6-phosphate. ATP + beta-D-Glucose <=> ADP + beta-D-Glucose 6-phosphate (R01600, EC 2.7.1.2). Catalysed by glucokinase: glkA (KS4_15130), nagK (KS4_19530).
alpha-D-Glucose <=> alpha-D-Glucose 6-phosphate. ATP + alpha-D-Glucose <=> ADP + alpha-D-Glucose 6-phosphate (R01786, EC 2.7.1.2). Catalysed by glucokinase: glkA, nagK.
Benzoyl phosphate <=> Benzoate. Benzoyl phosphate + H2O <=> Benzoate + Orthophosphate (R01421, EC 3.6.1.7). Catalysed by acylphosphatase: yccX (KS4_00730).
D-Glucuronate <=> D-Fructuronate (R01482, EC 5.3.1.12). Catalysed by glucuronate isomerase: uxaC.
Pyridoxamine <=> Pyridoxal. Pyridoxamine + H2O + Oxygen <=> Pyridoxal + Ammonia + Hydrogen peroxide (R01710, EC 1.4.3.5). Catalysed by pyridoxamine 5'-phosphate oxidase: pdxH (KS4_04110).
Pyridoxine <=> Pyridoxal. Pyridoxine + Oxygen <=> Pyridoxal + Hydrogen peroxide (R01711, EC 1.4.3.5). Catalysed by pyridoxamine 5'-phosphate oxidase: pdxH.
O-Phospho-L-homoserine <=> L-Threonine. O-Phospho-L-homoserine + H2O <=> L-Threonine + Orthophosphate (R01466, EC 4.2.3.1). Catalysed by threonine synthase: thrC (KS4_09630).
L-Threonine <=> Glycine. L-Threonine <=> Glycine + Acetaldehyde (R00751, EC 4.1.2.48). Catalysed by threonine aldolase: ltaE (KS4_36350).
L-Homoserine <=> L-Aspartate 4-semialdehyde. L-Homoserine + NAD+ <=> L-Aspartate 4-semialdehyde + NADH + H+ (R01773, EC 1.1.1.3). Catalysed by homoserine dehydrogenase: hom (KS4_18690).
L-Homoserine <=> L-Aspartate 4-semialdehyde. L-Homoserine + NADP+ <=> L-Aspartate 4-semialdehyde + NADPH + H+ (R01775, EC 1.1.1.3). Catalysed by homoserine dehydrogenase: hom.
L-Homoserine <=> O-Succinyl-L-homoserine. Succinyl-CoA + L-Homoserine <=> CoA + O-Succinyl-L-homoserine (R01777, EC 2.3.1.46). Catalysed by homoserine O-acetyltransferase/O-succinyltransferase: metX (KS4_09680).
L-Rhamnose <=> L-Rhamnulose (R02437, EC 5.3.1.14). Catalysed by L-rhamnose isomerase: rhaA (KS4_10550).
L-Rhamnulose <=> L-Rhamnulose 1-phosphate. ATP + L-Rhamnulose <=> ADP + L-Rhamnulose 1-phosphate (R03014, EC 2.7.1.5). Catalysed by rhamnulokinase: rhaB (KS4_21610).
(S)-Lactate <=> Pyruvate. (S)-Lactate + NAD+ <=> Pyruvate + NADH + H+ (R00703, EC 1.1.1.27). Catalysed by L-lactate dehydrogenase: ldhP (KS4_19610).
LL-2,6-Diaminoheptanedioate <=> meso-2,6-Diaminoheptanedioate (R02735, EC 5.1.1.7). Catalysed by diaminopimelate epimerase: dapF (KS4_22840).
meso-2,6-Diaminoheptanedioate <=> L-Lysine. meso-2,6-Diaminoheptanedioate <=> L-Lysine + CO2 (R00451, EC 4.1.1.20). Catalysed by diaminopimelate decarboxylase: lysA (KS4_30880).
L-Fuculose 1-phosphate <=> (S)-Lactaldehyde + Glycerone phosphate. L-Fuculose 1-phosphate <=> Glycerone phosphate + (S)-Lactaldehyde (R02262, EC 4.1.2.17). Catalysed by L-fuculose-phosphate aldolase: fucA (KS4_19620).
D-Allose 6-phosphate <=> D-Allulose 6-phosphate (R09030, EC 5.3.1.6). Catalysed by ribose 5-phosphate isomerase B: ywlF_1, ywlF_2.
Geraniol <=> Geranial. Geraniol + NADP+ <=> Geranial + NADPH + H+ (R03581, EC 1.1.1.183). Catalysed by alcohol/geraniol dehydrogenase (NADP+): ahr.
2,3,4,5-Tetrahydrodipicolinate <=> (2S,4S)-4-Hydroxy-2,3,4,5-tetrahydrodipicolinate. 2,3,4,5-Tetrahydrodipicolinate + NAD+ + H2O <=> (2S,4S)-4-Hydroxy-2,3,4,5-tetrahydrodipicolinate + NADH + H+ (R04198, EC 1.17.1.8). Catalysed by 4-hydroxy-tetrahydrodipicolinate reductase: dapB (KS4_04390).
2,3,4,5-Tetrahydrodipicolinate <=> (2S,4S)-4-Hydroxy-2,3,4,5-tetrahydrodipicolinate. 2,3,4,5-Tetrahydrodipicolinate + NADP+ + H2O <=> (2S,4S)-4-Hydroxy-2,3,4,5-tetrahydrodipicolinate + NADPH + H+ (R04199, EC 1.17.1.8). Catalysed by 4-hydroxy-tetrahydrodipicolinate reductase: dapB.
Chloroacetaldehyde <=> Chloroacetic acid. Chloroacetaldehyde + NAD+ + H2O <=> Chloroacetic acid + NADH + H+ (R05286, EC 1.2.1.3). Catalysed by aldehyde dehydrogenase (NAD+): aldA.
trans-3-Chloroallyl aldehyde <=> trans-3-Chloroacrylic acid. trans-3-Chloroallyl aldehyde + H2O <=> trans-3-Chloroacrylic acid + 2 H+ (R05237, EC 1.2.1.3). Catalysed by aldehyde dehydrogenase (NAD+): aldA.
cis-3-Chloroallyl aldehyde <=> cis-3-Chloroacrylic acid. cis-3-Chloroallyl aldehyde + H2O <=> cis-3-Chloroacrylic acid + 2 H+ (R05238, EC 1.2.1.3). Catalysed by aldehyde dehydrogenase (NAD+): aldA.
Biuret <=> Urea-1-carboxylate. Biuret + H2O <=> Urea-1-carboxylate + Ammonia (R05563, EC 3.5.1.84). Catalysed by biuret amidohydrolase: yecD (KS4_33510).
Nerol <=> cis-Citral. Nerol + NADP+ <=> cis-Citral + NADPH + H+ (R08083, EC 1.1.1.183). Catalysed by alcohol/geraniol dehydrogenase (NADP+): ahr.

Other genes on the map
KS4_08220: RbsD / FucU transport protein family protein [K02431; EC 5.1.3.29]
fdx (KS4_01680): 2Fe-2S ferredoxin [K04755]

Modules complete in this genome
Pentose phosphate pathway (Pentose phosphate cycle) (M00004)
Pentose phosphate pathway, oxidative phase, glucose-6P => ribulose-5P (M00006)
Pentose phosphate pathway, non-oxidative phase, fructose-6P => ribose-5P (M00007)
Phosphate acetyltransferase-acetate kinase pathway, acetyl-CoA => acetate (M00579)
